Cardiolipin Biosynthesis CL(11:0/11:0/21:0/a-21:0) (SMP0257068)

Organism: Mus musculus
Category: Metabolite Pathway / Metabolic

Description:
Cardiolipin (CL) is an important component of the inner mitochondrial membrane where it constitutes about 20% of the total lipid composition. It is essential for the optimal function of numerous enzymes that are involved in mitochondrial energy metabolism (Wikipedia). Cardiolipin biosynthesis occurs mainly in the mitochondria, but there also exists an alternative synthesis route for CDP-diacylglycerol that takes place in the endoplasmic reticulum. This second route may supplement this pathway. All membrane-localized enzymes are coloured dark green in the image. First, dihydroxyacetone phosphate (or glycerone phosphate) from glycolysis is used by the cytosolic enzyme glycerol-3-phosphate dehydrogenase [NAD(+)] to synthesize sn-glycerol 3-phosphate. Second, the mitochondrial outer membrane enzyme glycerol-3-phosphate acyltransferase esterifies an acyl-group to the sn-1 position of sn-glycerol 3-phosphate to form 1-acyl-sn-glycerol 3-phosphate (lysophosphatidic acid or LPA). Third, the enzyme 1-acyl-sn-glycerol-3-phosphate acyltransferase converts LPA into phosphatidic acid (PA or 1,2-diacyl-sn-glycerol 3-phosphate) by esterifying an acyl-group to the sn-2 position of the glycerol backbone. PA is then transferred to the inner mitochondrial membrane to continue cardiolipin synthesis. Fourth, magnesium-dependent phosphatidate cytidylyltransferase catalyzes the conversion of PA into CDP-diacylglycerol. Fifth, CDP-diacylglycerol--glycerol-3-phosphate 3-phosphatidyltransferase synthesizes phosphatidylglycerophosphate (PGP). Sixth, phosphatidylglycerophosphatase and protein-tyrosine phosphatase dephosphorylates PGP to form phosphatidylglycerol (PG). Last, cardiolipin synthase catalyzes the synthesis of cardiolipin by transferring a phosphatidyl group from a second CDP-diacylglycerol to PG. It requires a divalent metal cation cofactor.

References:
PMID 3027100, PMID 3755721, PMID 3015943, PMID 1721057, PMID 16682971, PMID 16141072